One subsystem of Klebsiella_pneumoniae_subsp._pneumoniae_HS11286_Metacyc (JunGeng/Microbiota-D3), a genome-scale metabolic model of Klebsiella pneumoniae subsp. pneumoniae HS11286: 3 reactions and 3 genes.

1. dUTP diphosphatase;dUTP pyrophosphohydrolase;deoxyuridine 5'-triphosphate nucleotidohydrolase;deoxyuridine triphosphatase, EC 3.6.1.23, 3.6.1.9
   dUTP + H2O -> dUMP + diphosphate + H+  (system)
   Genes: KPHS_37240 or KPHS_51430

2. dCTP pyrophosphohydrolase;dCTP diphosphatase, EC 3.6.1.9, 3.6.1.12, 3.6.1.65
   dCTP + H2O -> dCMP + diphosphate + H+  (system)
   Genes: KPHS_37240

3. 5-hydroxy-CTP diphosphohydrolase
   5-hydroxy-CTP + H2O -> 5-hydroxy-CMP + diphosphate + H+  (system)
   Genes: KPHS_21070

Subsystem: pyrimidine deoxyribonucleotides dephosphorylation